Mergem of CHO translated to metanetx (mergem v1.1.0) (natJimenez/eukaryo_methods): 2-methyl-branched fatty acid beta-oxidation
Organism: an organism or community that the file does not name
14 reactions and 31 genes.

1. medium-chain 2-methyl-2-enoyl-CoA hydratase (MNXR193408)
   a medium-chain (3S)-3-hydroxy-2-methylacyl-CoA ⇌ a medium-chain (2E)-2-methyl-2-enoyl-CoA + H2O  (cytosol)
   Genes: gp_EGV__NINE____FIVE____EIGHT____FOUR____TWO______FOUR____SIX______ONE__ or gp_EGW__ONE____ONE____FOUR____SIX____THREE______FOUR____SIX______ONE__ or gp_EGW__ZERO____TWO____ZERO____NINE____TWO______FOUR____SIX______ONE__ or gp_EGW__ONE____ZERO____ZERO____SEVEN____SIX______FOUR____SIX______ONE__ or gp_EGV__NINE____SEVEN____NINE____FOUR____NINE______FOUR____SIX______ONE__ or gp_EGV__NINE____FIVE____EIGHT____FOUR____THREE______FOUR____SIX______ONE__ or gp_EGW__ZERO____NINE____SEVEN____FOUR____FIVE______FOUR____SIX______ONE__ or gp_EGV__NINE____FIVE____NINE____ZERO____ZERO______FOUR____SIX______ONE__

2. enoyl-CoA hydratase (MNXR193407)
   a short-chain (3S)-3-hydroxy-2-methylacyl-CoA ⇌ a short-chain (2E)-2-methyl-2-enoyl-CoA + H2O  (cytosol)
   Genes: gp_EGV__NINE____FIVE____EIGHT____FOUR____TWO______FOUR____SIX______ONE__ or gp_EGW__ONE____ONE____FOUR____SIX____THREE______FOUR____SIX______ONE__ or gp_EGW__ZERO____TWO____ZERO____NINE____TWO______FOUR____SIX______ONE__ or gp_EGW__ONE____ZERO____ZERO____SEVEN____SIX______FOUR____SIX______ONE__ or gp_EGV__NINE____SEVEN____NINE____FOUR____NINE______FOUR____SIX______ONE__ or gp_EGV__NINE____FIVE____EIGHT____FOUR____THREE______FOUR____SIX______ONE__ or gp_EGW__ZERO____NINE____SEVEN____FOUR____FIVE______FOUR____SIX______ONE__ or gp_EGV__NINE____FIVE____NINE____ZERO____ZERO______FOUR____SIX______ONE__

3. short-chain 2-methyl-acyl-coenzyme A synthetase (MNXR193402)
   a short-chain 2-methyl-branched fatty acid + CoA + ATP → a short-chain 2-methyl fatty acyl-CoA + diphosphate + AMP  (cytosol)
   Genes: gp_EGW__ONE____FOUR____EIGHT____THREE____FIVE______FOUR____SIX______ONE__ or gp_EGW__ONE____TWO____SIX____EIGHT____THREE______FOUR____SIX______ONE__ or gp_EGW__ONE____FIVE____TWO____EIGHT____SEVEN______FOUR____SIX______ONE__ or gp_EGV__NINE____NINE____TWO____TWO____ONE______FOUR____SIX______ONE__ or gp_EGW__ONE____FOUR____NINE____THREE____THREE______FOUR____SIX______ONE__

4. short/branched chain acyl-CoA dehydrogenase (MNXR193403)
   a short-chain 2-methyl fatty acyl-CoA + an oxidized electron-transfer flavoprotein + H+ → a short-chain (2E)-2-methyl-2-enoyl-CoA + a reduced electron-transfer flavoprotein  (cytosol)
   Genes: gp_EGW__ONE____ZERO____FIVE____ZERO____ONE______FOUR____SIX______ONE__

5. medium-chain 2-methyl-acyl-coenzyme A synthetase (MNXR193406)
   a medium-chain 2-methyl-branched fatty acid + CoA + ATP → a medium-chain 2-methyl fatty acyl-CoA + AMP + diphosphate  (cytosol)
   Genes: gp_EGW__ONE____FOUR____EIGHT____THREE____FIVE______FOUR____SIX______ONE__ or gp_EGW__ONE____TWO____SIX____EIGHT____THREE______FOUR____SIX______ONE__ or gp_EGW__ONE____FIVE____TWO____EIGHT____SEVEN______FOUR____SIX______ONE__ or gp_EGV__NINE____NINE____TWO____TWO____ONE______FOUR____SIX______ONE__ or gp_EGW__ONE____FOUR____NINE____THREE____THREE______FOUR____SIX______ONE__

6. medium-chain 2-methyl-fatty acyl-CoA dehydrogenase (MNXR193404)
   a medium-chain 2-methyl fatty acyl-CoA + an oxidized electron-transfer flavoprotein + H+ → a medium-chain (2E)-2-methyl-2-enoyl-CoA + a reduced electron-transfer flavoprotein  (cytosol)
   Genes: gp_EGV__NINE____THREE____ZERO____FIVE____SEVEN______FOUR____SIX______ONE__ or gp_EGV__NINE____THREE____FIVE____NINE____FOUR______FOUR____SIX______ONE__ or gp_EGW__ZERO____FIVE____SIX____FOUR____SEVEN______FOUR____SIX______ONE__

7. short-chain (3S)-3-hydroxy-2-methylacyl-CoA dehydrogenase (MNXR193410)
   a short-chain (3S)-3-hydroxy-2-methylacyl-CoA + NAD+ → a short-chain 2-methyl-3-oxoacyl-CoA + NADH + H+  (cytosol)
   Genes: gp_EGW__ZERO____TWO____THREE____THREE____ZERO______FOUR____SIX______ONE__

8. short-chain 2-methyl-3-oxoacyl-CoA thiolase (MNXR193413)
   a short-chain 2-methyl-3-oxoacyl-CoA + CoA → a short-chain 2-methyl fatty acyl-CoA + propanoyl-CoA  (cytosol)
   Genes: gp_EGV__NINE____SEVEN____NINE____FIVE____ZERO______FOUR____SIX______ONE__ or gp_EGV__NINE____FIVE____EIGHT____FOUR____TWO______FOUR____SIX______ONE__ or gp_EGW__ZERO____FIVE____SEVEN____THREE____THREE______FOUR____SIX______ONE__ or gp_EGW__ZERO____ZERO____EIGHT____TWO____THREE______FOUR____SIX______ONE__ or gp_EGW__ZERO____FIVE____SEVEN____THREE____TWO______FOUR____SIX______ONE__ or gp_EGW__ONE____FOUR____ONE____EIGHT____SIX______FOUR____SIX______ONE__ or gp_EGV__NINE____FIVE____EIGHT____FOUR____THREE______FOUR____SIX______ONE__ or gp_EGW__ZERO____ZERO____EIGHT____TWO____EIGHT______FOUR____SIX______ONE__

9. enoyl-CoA hydratase (MNXR193409)
   a long-chain (3S)-3-hydroxy-2-methylacyl-CoA ⇌ a long-chain (2E)-2-methyl-2-enoyl-CoA + H2O  (cytosol)
   Genes: gp_EGV__NINE____FIVE____EIGHT____FOUR____TWO______FOUR____SIX______ONE__ or gp_EGW__ONE____ONE____FOUR____SIX____THREE______FOUR____SIX______ONE__ or gp_EGW__ZERO____TWO____ZERO____NINE____TWO______FOUR____SIX______ONE__ or gp_EGW__ONE____ZERO____ZERO____SEVEN____SIX______FOUR____SIX______ONE__ or gp_EGV__NINE____SEVEN____NINE____FOUR____NINE______FOUR____SIX______ONE__ or gp_EGV__NINE____FIVE____EIGHT____FOUR____THREE______FOUR____SIX______ONE__ or gp_EGW__ZERO____NINE____SEVEN____FOUR____FIVE______FOUR____SIX______ONE__ or gp_EGV__NINE____FIVE____NINE____ZERO____ZERO______FOUR____SIX______ONE__

10. long-chain 3-hydroxy-2-methylacyl-CoA dehydrogenase (MNXR193412)
   a long-chain (3S)-3-hydroxy-2-methylacyl-CoA + NAD+ → a long-chain 2-methyl-3-oxoacyl-CoA + NADH + H+  (cytosol)
   Genes: gp_EGW__ZERO____TWO____THREE____THREE____ZERO______FOUR____SIX______ONE__ or gp_EGW__ONE____THREE____ONE____ONE____FOUR______FOUR____SIX______ONE__ or gp_EGW__ZERO____SEVEN____THREE____FOUR____NINE______FOUR____SIX______ONE__ or gp_EGV__NINE____FIVE____EIGHT____FOUR____TWO______FOUR____SIX______ONE__ or gp_EGV__NINE____ONE____FOUR____SIX____SEVEN______FOUR____SIX______ONE__ or gp_EGW__ZERO____NINE____ZERO____NINE____EIGHT______FOUR____SIX______ONE__ or gp_EGV__NINE____FIVE____EIGHT____FOUR____THREE______FOUR____SIX______ONE__ or gp_EGW__ZERO____EIGHT____SIX____FIVE____SEVEN______FOUR____SIX______ONE__ or gp_EGV__NINE____FIVE____NINE____ZERO____ZERO______FOUR____SIX______ONE__

11. acetyl-CoA C-acyltransferase (MNXR193415)
   a long-chain 2-methyl-3-oxoacyl-CoA + CoA → a long-chain 2-methyl fatty acyl-CoA + propanoyl-CoA  (cytosol)
   Genes: gp_EGV__NINE____SEVEN____NINE____FIVE____ZERO______FOUR____SIX______ONE__ or gp_EGW__ZERO____FIVE____SEVEN____THREE____THREE______FOUR____SIX______ONE__ or gp_EGV__NINE____FIVE____EIGHT____FOUR____TWO______FOUR____SIX______ONE__ or gp_EGW__ZERO____ZERO____EIGHT____TWO____THREE______FOUR____SIX______ONE__ or gp_EGW__ZERO____FIVE____SEVEN____THREE____TWO______FOUR____SIX______ONE__ or gp_EGW__ONE____FOUR____ONE____EIGHT____SIX______FOUR____SIX______ONE__ or gp_EGW__ZERO____ZERO____EIGHT____TWO____EIGHT______FOUR____SIX______ONE__ or gp_EGV__NINE____FIVE____EIGHT____FOUR____THREE______FOUR____SIX______ONE__

12. long-chain-acyl-CoA dehydrogenase (MNXR193405)
   a long-chain 2-methyl fatty acyl-CoA + an oxidized electron-transfer flavoprotein + H+ → a long-chain (2E)-2-methyl-2-enoyl-CoA + a reduced electron-transfer flavoprotein  (cytosol)
   Genes: gp_EGW__ZERO____ZERO____SIX____FIVE____EIGHT______FOUR____SIX______ONE__ or gp_EGV__NINE____THREE____ZERO____FIVE____SEVEN______FOUR____SIX______ONE__ or gp_EGV__NINE____THREE____NINE____ONE____EIGHT______FOUR____SIX______ONE__ or gp_EGW__ZERO____FIVE____SIX____FOUR____SEVEN______FOUR____SIX______ONE__

13. medium-chain 3-hydroxy-2-methylacyl-CoA dehydrogenase (MNXR193411)
   a medium-chain (3S)-3-hydroxy-2-methylacyl-CoA + NAD+ → a medium-chain 2-methyl-3-oxoacyl-CoA + NADH + H+  (cytosol)
   Genes: gp_EGW__ONE____THREE____ONE____ONE____FOUR______FOUR____SIX______ONE__ or gp_EGW__ZERO____TWO____THREE____THREE____ZERO______FOUR____SIX______ONE__ or gp_EGW__ZERO____SEVEN____THREE____FOUR____NINE______FOUR____SIX______ONE__ or gp_EGV__NINE____FIVE____EIGHT____FOUR____TWO______FOUR____SIX______ONE__ or gp_EGV__NINE____ONE____FOUR____SIX____SEVEN______FOUR____SIX______ONE__ or gp_EGW__ZERO____NINE____ZERO____NINE____EIGHT______FOUR____SIX______ONE__ or gp_EGV__NINE____FIVE____EIGHT____FOUR____THREE______FOUR____SIX______ONE__ or gp_EGW__ZERO____EIGHT____SIX____FIVE____SEVEN______FOUR____SIX______ONE__ or gp_EGV__NINE____FIVE____NINE____ZERO____ZERO______FOUR____SIX______ONE__

14. acetyl-CoA C-acyltransferase (MNXR193414)
   a medium-chain 2-methyl-3-oxoacyl-CoA + CoA → a medium-chain 2-methyl fatty acyl-CoA + propanoyl-CoA  (cytosol)
   Genes: gp_EGV__NINE____SEVEN____NINE____FIVE____ZERO______FOUR____SIX______ONE__ or gp_EGV__NINE____FIVE____EIGHT____FOUR____TWO______FOUR____SIX______ONE__ or gp_EGW__ZERO____FIVE____SEVEN____THREE____THREE______FOUR____SIX______ONE__ or gp_EGW__ZERO____ZERO____EIGHT____TWO____THREE______FOUR____SIX______ONE__ or gp_EGW__ZERO____FIVE____SEVEN____THREE____TWO______FOUR____SIX______ONE__ or gp_EGW__ONE____FOUR____ONE____EIGHT____SIX______FOUR____SIX______ONE__ or gp_EGW__ZERO____ZERO____EIGHT____TWO____EIGHT______FOUR____SIX______ONE__ or gp_EGV__NINE____FIVE____EIGHT____FOUR____THREE______FOUR____SIX______ONE__